Cardiolipin Biosynthesis CL(13:0/21:0/i-21:0/i-22:0) (PW197634)

Organism: Homo sapiens
Category: Metabolic

Summary
Cardiolipin (CL) is an important component of the inner mitochondrial membrane where it constitutes about 20% of the total lipid composition. It is essential for the optimal function of numerous enzymes that are involved in mitochondrial energy metabolism (Wikipedia). Cardiolipin biosynthesis occurs mainly in the mitochondria, but there also exists an alternative synthesis route for CDP-diacylglycerol that takes place in the endoplasmic reticulum. This second route may supplement this pathway. All membrane-localized enzymes are coloured dark green in the image. First, dihydroxyacetone phosphate (or glycerone phosphate) from glycolysis is used by the cytosolic enzyme glycerol-3-phosphate dehydrogenase [NAD(+)] to synthesize sn-glycerol 3-phosphate. Second, the mitochondrial outer membrane enzyme glycerol-3-phosphate acyltransferase esterifies an acyl-group to the sn-1 position of sn-glycerol 3-phosphate to form 1-acyl-sn-glycerol 3-phosphate (lysophosphatidic acid or LPA). Third, the enzyme 1-acyl-sn-glycerol-3-phosphate acyltransferase converts LPA into phosphatidic acid (PA or 1,2-diacyl-sn-glycerol 3-phosphate) by esterifying an acyl-group to the sn-2 position of the glycerol backbone. PA is then transferred to the inner mitochondrial membrane to continue cardiolipin synthesis. Fourth, magnesium-dependent phosphatidate cytidylyltransferase catalyzes the conversion of PA into CDP-diacylglycerol. Fifth, CDP-diacylglycerol--glycerol-3-phosphate 3-phosphatidyltransferase synthesizes phosphatidylglycerophosphate (PGP). Sixth, phosphatidylglycerophosphatase and protein-tyrosine phosphatase dephosphorylates PGP to form phosphatidylglycerol (PG). Last, cardiolipin synthase catalyzes the synthesis of cardiolipin by transferring a phosphatidyl group from a second CDP-diacylglycerol to PG. It requires a divalent metal cation cofactor.

Reactions among these elements
1. Dihydroxyacetone phosphate + NADH => Glycerol 3-phosphate + NAD; catalysed by Glycerol-3-phosphate dehydrogenase [NAD(+)], cytoplasmic (GPD1)

Proteins
Glycerol-3-phosphate dehydrogenase [NAD(+)], cytoplasmic (GPD1, P21695); 1-Acyl-sn-glycerol-3-phosphate acyltransferase epsilon (AGPAT5, Q9NUQ2); Phosphatidate cytidylyltransferase 2 (CDS2, O95674); CDP-diacylglycerol--glycerol-3-phosphate 3-phosphatidyltransferase, mitochondrial (PGS1, Q32NB8); Phosphatidylglycerophosphatase and protein-tyrosine phosphatase 1 (PTPMT1, Q8WUK0); Cardiolipin synthase (CRLS1, Q9UJA2); Glycerol-3-phosphate acyltransferase

Genes in the diagram
GPAM

Metabolites
CDP-DG(i-21:0/i-22:0); Coenzyme A; Cytidine monophosphate; Cytidine triphosphate; Dihydroxyacetone phosphate; Glycerol 3-phosphate; Heneicosanoyl-CoA; Hydrogen Ion; NAD; NADH; PG(16:0/16:0); Phosphate; Pyrophosphate; Tridecanoyl-CoA; Water

References
PMID 16678169, PMID 21173190, PMID 22409430, PMID 18238778